Bacteroides sp. 3_1_19 (cgj-tang/MAMBO_MCMC_run): Alanine and Aspartate Metabolism
Organism: Bacteroides sp.
10 reactions and 18 genes.
The model file names no subsystems; reactions are grouped by the subsystem or pathway that their identifiers have in BiGG, VMH, KEGG or MetaCyc, so a group may be only a fragment of its pathway.

1. Alanine dehydrogenase (EC 1.4.1.1) (ALAD_R)
   L-alanine + Water + Nicotinamide adenine dinucleotide <-> proton + Nicotinamide adenine dinucleotide - reduced + Ammonium + pyruvate  (cytosol)
   Genes: 0000000.0.peg.3761 or 0000000.0.peg.4015

2. alanine racemase (ALAR), EC 5.1.1.1
   L-alanine <-> D-alanine  (cytosol)
   Genes: 469592.4.peg.251

3. D-alanine--D-alanine ligase (EC 6.3.2.4) (ALAALA)
   2 D-alanine + ATP -> ADP + D-Alanyl-D-alanine + proton + hydrogenphosphate  (cytosol)
   Genes: 0000000.0.peg.3128

4. argininosuccinate synthase, reversible (ARGSSr), EC 6.3.4.5
   L-aspartate(1-) + ATP + L-citrulline <-> AMP + N(omega)-(L-Arginino)succinate + proton + Diphosphate  (cytosol)
   Genes: 469592.4.peg.3906

5. asparagine synthase (glutamine-hydrolysing) (ASNS1), EC 6.3.5.4
   L-aspartate(1-) + ATP + L-glutamine + Water -> AMP + L-asparagine + L-glutamate(1-) + proton + Diphosphate  (cytosol)
   Genes: 469592.4.peg.3606

6. L-Asparagine amidohydrolase Alanine and aspartate metabolism / Cyanoamino acid metabolism / Nitrogen metabolism EC:3.5.1.1 EC:3.5.1.38 (r0127)
   L-asparagine + Water -> L-aspartate(1-) + Ammonium  (cytosol)
   Genes: 469592.4.peg.1246

7. asparagine synthetase (ASNS2), EC 6.3.1.1
   L-aspartate(1-) + ATP + Ammonium -> AMP + L-asparagine + proton + Diphosphate  (cytosol)
   Genes: 469592.4.peg.602

8. L-aspartate oxidase (ASPO1), EC 1.4.3.16
   L-aspartate(1-) + Water + O2 -> Hydrogen peroxide + Ammonium + Oxaloacetate  (cytosol)
   Genes: 0000000.0.peg.889

9. aspartate transaminase (ASPTA), EC 2.6.1.1
   2-Oxoglutarate + L-aspartate(1-) <-> L-glutamate(1-) + Oxaloacetate  (cytosol)
   Genes: 469592.4.peg.2265 or 469592.4.peg.2727 or 469592.4.peg.2820 or 469592.4.peg.2931 or 469592.4.peg.365

10. L-aspartase (ASPT), EC 4.3.1.1
   L-aspartate(1-) -> Fumarate + Ammonium  (cytosol)
   Genes: 469592.4.peg.1402 or 469592.4.peg.2270 or 469592.4.peg.3541 or 469592.4.peg.796